SRR9206099.asm1 (Gibbons-Lab/2021_microbiome_course_data): Reactions with no subsystem
Organism: an organism or community that the file does not name
28 reactions and 22 genes.

1. Aryl alcohol dehydrogenase
   Nicotinamide adenine dinucleotide - reduced + Phenylacetaldehyde <-> Nicotinamide adenine dinucleotide + Phenylethyl alcohol  (cytosol)

2. Phosphoadenylyl selenate reductase  thioredoxin
   3'-Phosphoadenylylselenate + Reduced thioredoxin -> 2 H+ + Adenosine 3',5'-bisphosphate + Selenite + Oxidized thioredoxin  (cytosol)
   Genes: k141_27_52

3. Phosphoribosylaminoimidazole carboxylase
   5-amino-1-(5-phospho-D-ribosyl)imidazole + ATP + CO2 + H2O -> 5-Carboxyamino-1-(5-phospho-D-ribosyl)imidazole + ADP + 2 H+ + Phosphate  (cytosol)
   Genes: k141_124_110

4. Phosphoribosylaminoimidazole carboxymutase
   5-Carboxyamino-1-(5-phospho-D-ribosyl)imidazole -> 5-amino-1-(5-phospho-D-ribosyl)imidazole-4-carboxylate  (cytosol)
   Genes: k141_124_109

5. L-alanine dehydrogenase
   2 H+ + Nicotinamide adenine dinucleotide - reduced + Ammonia + Pyruvate -> L-Alanine + H2O + Nicotinamide adenine dinucleotide  (cytosol)
   Genes: k141_87_53

6. Biomass reaction
   0.000223 10-Formyltetrahydrofolate + 0.513689 L-Alanine + 0.000223 S-Adenosyl-L-methionine + 0.295792 L-Arginine + 0.241055 L-Asparagine + 0.241055 L-Aspartate + 54.1248 ATP + 0.005205 Calcium + 0.005205 Chloride + 0.000576 Coenzyme A + 0.0001 Co2+ + 0.133508 CTP + 0.000709 Copper + 0.09158 L-Cysteine + 0.026166 DATP + 0.027017 DCTP + 0.027017 DGTP + 0.026166 DTTP + 0.000223 Flavin adenine dinucleotide oxidized + 0.006715 Fe2+ + 0.007808 Iron (Fe3+) + 0.26316 L-Glutamine + 0.26316 L-Glutamate + 0.612638 Glycine + 0.215096 GTP + 48.6015 H2O + 0.094738 L-Histidine + 0.290529 L-Isoleucine + 0.195193 Potassium + 0.450531 L-Leucine + 0.343161 L-Lysine + 0.153686 L-Methionine + 0.008675 Magnesium + 0.000223 5,10-Methylenetetrahydrofolate + 0.000691 Manganese + 0.0001 Menaquinol 8 + 0.001831 Nicotinamide adenine dinucleotide + 0.000447 Nicotinamide adenine dinucleotide phosphate + 0.185265 L-Phenylalanine + 0.221055 L-Proline + 0.000223 Pyridoxal 5'-phosphate + 0.000223 Riboflavin C17H20N4O6 + 0.215792 L-Serine + 0.004338 Sulfate + 0.000223 5,6,7,8-Tetrahydrofolate + 0.000223 Thiamine diphosphate + 0.253687 L-Threonine + 0.056843 L-Tryptophan + 0.137896 L-Tyrosine + 0.1 Undecaprenyl-diphospho-N-acetylmuramoyl-(N-acetylglucosamine)-L-ala-D-glu-meso-2,6-diaminopimeloyl-D-ala-D-ala + 0.144104 UTP + 0.423162 L-Valine + 0.000341 Zinc -> 53.95 ADP + 53.95 H+ + 53.9457 Phosphate + 0.773903 Diphosphate  (cytosol)

7. L-aspartate oxidase (deaminating; oxaloacetate)
   L-Aspartate + H2O + O2 -> Hydrogen peroxide + H+ + Ammonia + Oxaloacetate  (cytosol)
   Genes: k141_112_20

8. Catalase  periplasm
   2 Hydrogen peroxide -> 2 H2O + O2  (periplasm)
   Genes: k141_138_40

9. CTP synthase (NH3)
   ATP + Ammonia + UTP -> ADP + CTP + H+ + Phosphate  (cytosol)
   Genes: k141_25_22

10. FGFT
   N2-Formyl-N1-(5-phospho-D-ribosyl)glycinamide + 2 H+ + 5,6,7,8-Tetrahydrofolate -> N1-(5-Phospho-D-ribosyl)glycinamide + H2O + 5,10-Methenyltetrahydrofolate  (cytosol)
   Genes: k141_124_115 or k141_27_118

11. Fumarate reductase NADH
   Fumarate + H+ + Nicotinamide adenine dinucleotide - reduced -> Nicotinamide adenine dinucleotide + Succinate  (cytosol)
   Genes: k141_24_197

12. Aldose 1 epimerase
   D-Galactose <-> Alpha D galactose  (cytosol)
   Genes: k141_129_12

13. Galactokinase
   Alpha D galactose + ATP -> ADP + Alpha-D-Galactose 1-phosphate + H+  (cytosol)
   Genes: k141_33_14

14. Glutamine synthetase
   ATP + L-Glutamate + Ammonia -> ADP + L-Glutamine + Phosphate  (cytosol)
   Genes: k141_33_124

15. Glutamyl tRNA synthetase
   ATP + L-Glutamate + TRNA (Glu) -> AMP + L-Glutamyl-tRNA(Glu) + Diphosphate  (cytosol)
   Genes: k141_129_11

16. Glycine oxidoreductase (NADH)
   Glyoxylate + 2 H+ + Nicotinamide adenine dinucleotide - reduced + Ammonia -> Glycine + H2O + Nicotinamide adenine dinucleotide  (cytosol)
   Genes: k141_87_53

17. Histidinol dehydrogenase
   L-Histidinol + Nicotinamide adenine dinucleotide -> 2 H+ + L-Histidinal + Nicotinamide adenine dinucleotide - reduced  (cytosol)
   Genes: k141_74_47

18. Histidinal dehydrogenase
   H2O + L-Histidinal + Nicotinamide adenine dinucleotide -> H+ + L-Histidine + Nicotinamide adenine dinucleotide - reduced  (cytosol)
   Genes: k141_74_47

19. Hydroxymethylbilane synthase
   H2O + 4 Porphobilinogen -> 4 H+ + Hydroxymethylbilane + 4 Ammonia  (cytosol)

20. 2C-methyl-D-erythritol 2,4 cyclodiphosphate dehydratase (FRDX)
   2-C-methyl-D-erythritol 2,4-cyclodiphosphate + 2 Reduced ferredoxin + H+ -> 2 Oxidized ferredoxin + 1-hydroxy-2-methyl-2-(E)-butenyl 4-diphosphate + H2O  (cytosol)
   Genes: k141_79_78

21. NADH peroxidase, EC 1.11.1.1
   Hydrogen peroxide + H+ + Nicotinamide adenine dinucleotide - reduced -> 2 H2O + Nicotinamide adenine dinucleotide  (cytosol)
   Genes: k141_79_83 and k141_79_84

22. NADH oxidase, EC 1.6.3.1, 1.6.3.3
   H+ + Nicotinamide adenine dinucleotide - reduced + O2 -> Hydrogen peroxide + Nicotinamide adenine dinucleotide  (cytosol)
   Genes: k141_87_35

23. PDC
   2-(alpha-Hydroxyethyl)thiamine diphosphate <-> Acetaldehyde + Thiamine diphosphate  (cytosol)

24. Pyruvate acetaldehydetransferase (decarboxylating)
   2 H+ + Pyruvate + Thiamine diphosphate -> 2-(alpha-Hydroxyethyl)thiamine diphosphate + CO2  (cytosol)
   Genes: k141_70_193

25. 2-aceto-2-hydroxybutanoate synthase
   2-(alpha-Hydroxyethyl)thiamine diphosphate + 2-Oxobutanoate -> (S)-2-Aceto-2-hydroxybutanoate + H+ + Thiamine diphosphate  (cytosol)
   Genes: k141_70_193

26. Acetolactate synthase
   2-(alpha-Hydroxyethyl)thiamine diphosphate + Pyruvate -> (S)-2-Acetolactate + H+ + Thiamine diphosphate  (cytosol)
   Genes: k141_70_193

27. Phosphonate hydrogenase (periplasm)
   H2O + Phosphonate -> Hydrogen + Phosphate  (periplasm)
   Genes: k141_129_5

28. Prenyl transferase
   Farnesyl diphosphate + 4 Isopentenyl diphosphate -> All-trans-Heptaprenyl diphosphate + 4 Diphosphate  (cytosol)
   Genes: k141_70_11